Path2Models BMID000000140640: Amino sugar and nucleotide sugar metabolism
Organism: Isosphaera pallida (strain ATCC 43644 / DSM 9630 / IS1B)
33 reactions and 53 genes.
The model assigns no subsystems; reactions are grouped by the KEGG pathway of their KEGG reaction, so a group may be only a fragment of its pathway. Arrows are two-way because the pipeline did not curate directions.

1. GDP-L-fucose:NADP+ 4-oxidoreductase (3,5-epimerizing), EC 1.1.1.271
   H(+) + GDP-4-dehydro-6-deoxy-alpha-D-mannose(2-) + NADPH ⇌ GDP-beta-L-fucose(2-) + NADP(+)  (intracellular)
   Genes: Isop_0915
   KEGG R05692

2. UDP-N-acetylmuramate:NADP+ oxidoreductase, EC 1.1.1.158
   H(+) + UDP-N-acetyl-3-O-(1-carboxylatovinyl)-alpha-D-glucosamine + NADPH ⇌ NADP(+) + UDP-N-acetyl-alpha-D-muramate  (intracellular)
   Genes: Isop_3398 or MetaCyc_GI5T_3453_MONOMER
   KEGG R03192

3. UDP-N-acetylmuramate:NADP+ oxidoreductase, EC 1.1.1.158
   H(+) + NADH(2-) + UDP-N-acetyl-3-O-(1-carboxylatovinyl)-alpha-D-glucosamine ⇌ UDP-N-acetyl-alpha-D-muramate + NAD(+)  (intracellular)
   Genes: Isop_3398
   KEGG R03191

4. UDP-glucose:NAD+ 6-oxidoreductase, EC 1.1.1.22
   H2O + UDP-D-glucose(2-) + 2 NAD(+) ⇌ 3 H(+) + 2 NADH(2-) + UDP-alpha-D-glucuronate(3-)  (intracellular)
   Genes: Isop_0060 or MetaCyc_GI5T_60_MONOMER or MetaCyc_GI5T_3802_MONOMER
   KEGG R00286

5. UDP-N-acetyl-D-mannosamine:NAD+ 1-oxidoreductase, EC 1.1.1.336
   H2O + 2 NAD(+) + UDP-N-acetyl-alpha-D-mannosamine ⇌ 3 H(+) + 2 NADH(2-) + UDP-N-acetyl-alpha-D-mannosaminouronate  (intracellular)
   Genes: Isop_0086
   KEGG R03317

6. UDP-N-acetyl-D-glucosamine:NAD+ 6-oxidoreductase, EC 1.1.1.136
   H2O + UDP-N-acetyl-alpha-D-glucosamine(2-) + 2 NAD(+) ⇌ 3 H(+) + 2 NADH(2-) + UDP-N-2-acetamido-2-deoxy-alpha-D-glucuronate  (intracellular)
   Genes: Isop_3742
   KEGG R00421

7. GDP-mannose 4,6-hydro-lyase (GDP-4-dehydro-6-deoxy-D-mannose-forming), EC 4.2.1.47
   H2O + GDP-4-dehydro-6-deoxy-alpha-D-mannose(2-) ⇌ GDP-alpha-D-mannose  (intracellular)
   Genes: Isop_3044 or MetaCyc_GI5T_3093_MONOMER
   KEGG R00888

8. GTP:alpha-D-mannose-1-phosphate guanylyltransferase, EC 2.7.7.13
   H(+) + GTP + alpha-D-mannose 1-phosphate(2-) ⇌ diphosphate(3-) + GDP-alpha-D-mannose  (intracellular)
   Genes: Isop_0381 or MetaCyc_GI5T_388_MONOMER
   KEGG R00885

9. GDP:D-mannose-1-phosphate guanylyltransferase, EC 2.7.7.22
   H(+) + GDP-alpha-D-mannose + phosphate ⇌ H(+) + GDP(2-) + alpha-D-mannose 1-phosphate(2-)  (intracellular)
   Genes: Isop_0381
   KEGG R00883

10. D-mannose 6-phosphate 1,6-phosphomutase, EC 5.4.2.8
   alpha-D-mannose 1-phosphate(2-) ⇌ D-mannopyranose 6-phosphate(2-)  (intracellular)
   Genes: Isop_0011 or Isop_0085 or MetaCyc_GI5T_85_MONOMER
   KEGG R01818

11. D-mannose-6-phosphate aldose-ketose-isomerase, EC 5.3.1.8
   beta-D-fructofuranose 6-phosphate(2-) ⇌ D-mannopyranose 6-phosphate(2-)  (intracellular)
   Genes: Isop_3272 or MetaCyc_GI5T_3324_MONOMER
   KEGG R00772, R01819

12. ATP:alpha-D-glucose-1-phosphate adenylyltransferase, EC 2.7.7.27
   H(+) + ATP + alpha-D-glucose 1-phosphate(2-) ⇌ diphosphate(3-) + ADP-D-glucose  (intracellular)
   Genes: Isop_1198 or Isop_2357 or MetaCyc_GI5T_1212_MONOMER or MetaCyc_GI5T_2393_MONOMER
   KEGG R00948

13. UTP:N-acetyl-alpha-D-glucosamine-1-phosphate uridylyltransferase, EC 2.7.7.23
   H(+) + diphosphate(3-) + UDP-N-acetyl-alpha-D-glucosamine(2-) ⇌ H(+) + UTP (3-) + N-acetyl-alpha-D-glucosamine 1-phosphate(2-)  (intracellular)
   Genes: Isop_0382 or Isop_3095 or MetaCyc_GI5T_3144_MONOMER
   KEGG R00416

14. Acetyl-CoA:D-glucosamine-1-phosphate N-acetyltransferase, EC 2.3.1.157
   H(+) + CoA + N-acetyl-alpha-D-glucosamine 1-phosphate(2-) ⇌ acetyl-CoA(4-) + alpha-D-glucosamine 1-phosphate(1-)  (intracellular)
   Genes: Isop_3095 or MetaCyc_GI5T_3144_MONOMER
   KEGG R05332

15. acetyl-CoA:D-glucosamine-6-phosphate N-acetyltransferase, EC 2.3.1.4
   H(+) + CoA + N-acetyl-D-glucosamine 6-phosphate ⇌ acetyl-CoA(4-) + 2-ammonio-2-deoxy-D-glucopyranose 6-phosphate(1-)  (intracellular)
   Genes: Isop_2759
   KEGG R02058

16. L-glutamine:D-fructose-6-phosphate isomerase (deaminating), EC 2.6.1.16
   L-glutamine zwitterion + beta-D-fructofuranose 6-phosphate(2-) ⇌ 2-ammonio-2-deoxy-D-glucopyranose 6-phosphate(1-) + L-glutamate  (intracellular)
   Genes: Isop_0467 or Isop_0492 or Isop_1139 or Isop_1420 or Isop_R0025 or MetaCyc_GI5T_474_MONOMER
   KEGG R00768

17. D-glucosamine-6-phosphate aminohydrolase (ketol isomerizing), EC 3.5.99.6
   H2O + 2-ammonio-2-deoxy-D-glucopyranose 6-phosphate(1-) ⇌ NH4(+) + beta-D-fructofuranose 6-phosphate(2-)  (intracellular)
   Genes: Isop_0492 or Isop_1420 or Isop_R0025 or Isop_1139 or Isop_0467 or MetaCyc_GI5T_1723_MONOMER
   KEGG R00765

18. alpha-D-Glucose 6-phosphate ketol-isomerase, EC 5.3.1.9
   beta-D-fructofuranose 6-phosphate(2-) ⇌ alpha-D-glucose 6-phosphate(2-)  (intracellular)
   Genes: Isop_2615 or MetaCyc_GI5T_2653_MONOMER
   KEGG R02740

19. ATP:alpha-D-glucose 6-phosphotransferase, EC 2.7.1.1, 2.7.1.2
   H(+) + alpha-D-glucose 6-phosphate(2-) + ADP ⇌ ATP + alpha-D-glucose  (intracellular)
   Genes: Isop_0741 or Isop_0829 or Isop_2979
   KEGG R01786

20. Polyphosphate:D-glucose 6-phosphotransferase, EC 2.7.1.63
   an oligophosphate + alpha-D-glucose ⇌ an oligophosphate + alpha-D-glucose 6-phosphate(2-)  (intracellular)
   Genes: Isop_0741 or Isop_0829 or Isop_2979
   KEGG R02189

21. alpha-D-Glucose 1-phosphate 1,6-phosphomutase, EC 5.4.2.10, 5.4.2.2, 5.4.2.5, 5.4.2.6, 5.4.2.8
   alpha-D-glucose 6-phosphate(2-) ⇌ alpha-D-glucose 1-phosphate(2-)  (intracellular)
   Genes: MetaCyc_GI5T_11_MONOMER or MetaCyc_GI5T_85_MONOMER
   KEGG R00959

22. UDP-glucose:alpha-D-galactose-1-phosphate uridylyltransferase, EC 2.7.7.12
   alpha-D-galactose 1-phosphate(2-) + UDP-D-glucose(2-) ⇌ alpha-D-glucose 1-phosphate(2-) + UDP-alpha-D-galactose  (intracellular)
   Genes: Isop_1551 or MetaCyc_GI5T_1569_MONOMER
   KEGG R00955

23. UTP:alpha-D-glucose-1-phosphate uridylyltransferase, EC 2.7.7.9
   H(+) + diphosphate(3-) + UDP-D-glucose(2-) ⇌ H(+) + UTP (3-) + alpha-D-glucose 1-phosphate(2-)  (intracellular)
   Genes: MetaCyc_GI5T_389_MONOMER
   KEGG R00289

24. UTP:alpha-D-galactose-1-phosphate uridylyltransferase, EC 2.7.7.10
   H(+) + diphosphate(3-) + UDP-alpha-D-galactose ⇌ H(+) + UTP (3-) + alpha-D-galactose 1-phosphate(2-)  (intracellular)
   Genes: Isop_1551
   KEGG R00502

25. ATP:D-galactose 1-phosphotransferase, EC 2.7.1.6
   H(+) + alpha-D-galactose 1-phosphate(2-) + ADP ⇌ ATP + D-galactopyranose  (intracellular)
   Genes: Isop_0502
   KEGG R01092

26. UDP-glucose 4-epimerase, EC 5.1.3.2
   UDP-D-glucose(2-) ⇌ UDP-alpha-D-galactose  (intracellular)
   Genes: Isop_1088 or Isop_3609 or Isop_3753 or MetaCyc_GI5T_3665_MONOMER
   KEGG R00291

27. N-Acetyl-D-glucosamine-6-phosphate amidohydrolase, EC 3.5.1.25
   H2O + N-acetyl-D-glucosamine 6-phosphate ⇌ acetate + 2-ammonio-2-deoxy-D-glucopyranose 6-phosphate(1-)  (intracellular)
   Genes: Isop_2759 or MetaCyc_GI5T_2797_MONOMER
   KEGG R02059

28. D-Glucosamine 1-phosphate 1,6-phosphomutase, EC 5.4.2.10, 5.4.2.2
   alpha-D-glucosamine 1-phosphate(1-) ⇌ 2-ammonio-2-deoxy-D-glucopyranose 6-phosphate(1-)  (intracellular)
   Genes: MetaCyc_GI5T_85_MONOMER
   KEGG R02060

29. UDP-N-acetyl-D-glucosamine 2-epimerase, EC 3.2.1.-, 3.2.1.183, 5.1.3.14
   H2O + UDP-N-acetyl-alpha-D-glucosamine(2-) ⇌ H(+) + UDP + N-acetyl-alpha-D-mannosamine  (intracellular)
   Genes: Isop_3125
   KEGG R00414

30. D-Mannitol:NAD+ 2-oxidoreductase, EC 4.1.3.3
   pyruvate + N-acetyl-alpha-D-mannosamine ⇌ N-acetylneuraminate  (intracellular)
   Genes: Isop_1578
   KEGG R01811

31. UDP-N-acetyl-D-glucosamine 2-epimerase, EC 5.1.3.14
   UDP-N-acetyl-alpha-D-glucosamine(2-) ⇌ UDP-N-acetyl-alpha-D-mannosamine  (intracellular)
   Genes: Isop_3125 or MetaCyc_GI5T_3174_MONOMER
   KEGG R00420

32. N-acetylmuramate 6-phosphate hydro-lyase (N-acetyl-D-glucosamine 6-phosphate forming), EC 4.2.1.126
   (R)-lactate + N-acetyl-D-glucosamine 6-phosphate ⇌ N-acetyl-beta-muramate 6-phosphate + H2O  (intracellular)
   Genes: Isop_2752
   KEGG R08555

33. CDP-3,6-dideoxy-D-glucose 2-epimerase, EC 5.1.3.10
   CDP-3,6-dideoxy-D-mannose(2-) ⇌ CDP-3,6-dideoxy-D-glucose(2-)  (intracellular)
   Genes: Isop_1615 or Isop_3763
   KEGG R04266

Genes: Isop_2615, MetaCyc_GI5T_2653_MONOMER, Isop_0741, Isop_0829, Isop_2979, Isop_0060, MetaCyc_GI5T_60_MONOMER, MetaCyc_GI5T_3802_MONOMER, Isop_3272, MetaCyc_GI5T_3324_MONOMER, Isop_0011, Isop_0085, MetaCyc_GI5T_85_MONOMER, Isop_0915, Isop_3044, MetaCyc_GI5T_3093_MONOMER, Isop_0381, MetaCyc_GI5T_388_MONOMER, Isop_1088, Isop_3609, Isop_3753, MetaCyc_GI5T_3665_MONOMER, Isop_1551, MetaCyc_GI5T_1569_MONOMER, Isop_0502, Isop_0467, Isop_0492, Isop_1139, Isop_1420, Isop_R0025, MetaCyc_GI5T_474_MONOMER, Isop_1198, Isop_2357, MetaCyc_GI5T_1212_MONOMER, MetaCyc_GI5T_2393_MONOMER, Isop_0382, Isop_3095, MetaCyc_GI5T_3144_MONOMER, Isop_3125, MetaCyc_GI5T_1723_MONOMER, Isop_2759, MetaCyc_GI5T_2797_MONOMER, MetaCyc_GI5T_3174_MONOMER, Isop_0086, Isop_3398, MetaCyc_GI5T_3453_MONOMER, Isop_2752, Isop_3742, Isop_1615, Isop_3763, Isop_1578, MetaCyc_GI5T_389_MONOMER, MetaCyc_GI5T_11_MONOMER